One subsystem of AGORA2 Escherichia coli KTE229, a genome-scale metabolic model of Escherichia coli KTE229, version 2.01: 8 reactions and 9 genes.

1. CMP-N-acetylneuraminate:alpha-N-acetylneuraminyl-2,3-beta-D-galactoside alpha-2,8-N-acetylneuraminyltransferase
   CMP-N-acetyl-beta-neuraminate(2-) + alpha-N-acetylneuraminosyl-(2->3)-beta-D-galactosyl-(1->4)-beta-D-glucosylceramide(1-) <=> CMP + GD3 + proton  (cytosol)
   Genes: A17W_RS04860 or WP_000347226.1

2. CMP-N-acetylneuraminate:alpha-N-acetylneuraminyl-2,3-beta-D-galactoside alpha-2,8-N-acetylneuraminyltransferase
   alpha-N-Acetylneuraminyl-2,3-beta-D-galactosyl-R + CMP-N-acetyl-beta-neuraminate(2-) <=> alpha-N-Acetylneuraminyl-2,8-alpha-N-acetylneuraminyl-2,3-beta-D- galactosyl-R + CMP + proton  (cytosol)
   Genes: A17W_RS04860 or WP_000347226.1

3. Acylneuraminyl hydrolase
   N-acetylneuraminate + GT1b <=> GQ1 + Water  (cytosol)
   Genes: WP_000871492.1

4. Acylneuraminyl hydrolase
   N-acetylneuraminate + D-galactosyl-N-acylsphingosine + proton <=> N-Acetylneuraminyl-Galactosylceramide + Water  (cytosol)
   Genes: WP_000871492.1

5. beta-L-galactose-1-phosphate phosphohydrolase
   D-galactopyranose 1-phosphate + Water <=> L-Galactose + hydrogenphosphate  (cytosol)
   Genes: WP_001298457.1

6. Dolichyl-beta-D-mannosyl-phosphate dolichylphosphohydrolase
   Dolichyl phosphate D-mannose, human liver homolog + 10 Water <=> dolichyl phosphate(2-) + 10 proton + 10 D-Mannose  (cytosol)
   Genes: WP_001329855.1

7. D-Galactosyl-N-acetyl-D-galactosaminyl-(N-acetylneuraminyl)-D- galactosyl-D-glucosylceramide galactohydrolase
   ganglioside GM1 + Water <=> N-Acetyl-D-galactosaminyl-1,4-beta-N-acetylneuraminyl-2,3-alpha-D- galactosyl-1,4-beta-D-glucosylceramide + D-Galactose  (cytosol)
   Genes: WP_000177872.1 or A17W_RS05160

8. UDP-alpha-D-galactose:D-galactosyl-(1->4)-beta-D-glucosyl-R 3-beta-galactosyltransferase
   D-Galactosyl-1,4-beta-D-glucosyl-R + UDP-D-galactose(2-) <=> D-Galactosyl-1,3-beta-D-galactosyl-1,4-beta-D-glucosyl-R + proton + UDP  (cytosol)
   Genes: WP_000139678.1 or A17W_RS05975

Subsystem: N-glycan degradation